Cardiolipin Biosynthesis CL(8:0/11:0/18:2(9Z,11Z)/i-22:0) (SMP0304714)

Organism: Mus musculus
Category: Metabolite Pathway / Metabolic

Description
Cardiolipin (CL) is an important component of the inner mitochondrial membrane where it constitutes about 20% of the total lipid composition. It is essential for the optimal function of numerous enzymes that are involved in mitochondrial energy metabolism (Wikipedia). Cardiolipin biosynthesis occurs mainly in the mitochondria, but there also exists an alternative synthesis route for CDP-diacylglycerol that takes place in the endoplasmic reticulum. This second route may supplement this pathway. All membrane-localized enzymes are coloured dark green in the image. First, dihydroxyacetone phosphate (or glycerone phosphate) from glycolysis is used by the cytosolic enzyme glycerol-3-phosphate dehydrogenase [NAD(+)] to synthesize sn-glycerol 3-phosphate. Second, the mitochondrial outer membrane enzyme glycerol-3-phosphate acyltransferase esterifies an acyl-group to the sn-1 position of sn-glycerol 3-phosphate to form 1-acyl-sn-glycerol 3-phosphate (lysophosphatidic acid or LPA). Third, the enzyme 1-acyl-sn-glycerol-3-phosphate acyltransferase converts LPA into phosphatidic acid (PA or 1,2-diacyl-sn-glycerol 3-phosphate) by esterifying an acyl-group to the sn-2 position of the glycerol backbone. PA is then transferred to the inner mitochondrial membrane to continue cardiolipin synthesis. Fourth, magnesium-dependent phosphatidate cytidylyltransferase catalyzes the conversion of PA into CDP-diacylglycerol. Fifth, CDP-diacylglycerol--glycerol-3-phosphate 3-phosphatidyltransferase synthesizes phosphatidylglycerophosphate (PGP). Sixth, phosphatidylglycerophosphatase and protein-tyrosine phosphatase dephosphorylates PGP to form phosphatidylglycerol (PG). Last, cardiolipin synthase catalyzes the synthesis of cardiolipin by transferring a phosphatidyl group from a second CDP-diacylglycerol to PG. It requires a divalent metal cation cofactor.

Reactions among these elements
1. Dihydroxyacetone phosphate + NADH => Glycerol 3-phosphate + NAD; catalyst: Glycerol-3-phosphate dehydrogenase [NAD(+)], cytoplasmic (Gpd1)
2. Octanoyl-CoA + Glycerol 3-phosphate => Coenzyme A + LysoPA(8:0/0:0); catalyst: Glycerol-3-phosphate acyltransferase (Gpam)

Proteins
Glycerol-3-phosphate dehydrogenase [NAD(+)], cytoplasmic (Gpd1, P13707); Glycerol-3-phosphate dehydrogenase [NAD(+)], cytoplasmic (Gpd1, Q5DTS5); 1-Acyl-sn-glycerol-3-phosphate acyltransferase epsilon (Agpat5, Q9D1E8); 1-acyl-sn-glycerol-3-phosphate acyltransferase epsilon (Agpat5, Q8CGN6); Phosphatidate cytidylyltransferase 2 (Cds2, Q99L43); Phosphatidate cytidylyltransferase 2 (Cds2, Q6NSU1); CDP-diacylglycerol--glycerol-3-phosphate 3-phosphatidyltransferase, mitochondrial (Pgs1, Q8BHF7); CDP-diacylglycerol--glycerol-3-phosphate 3-phosphatidyltransferase, mitochondrial (Pgs1, Q8R4R7); Phosphatidylglycerophosphatase and protein-tyrosine phosphatase 1 (Ptpmt1, Q66GT5); Phosphatidylglycerophosphatase and protein-tyrosine phosphatase 1 (Ptpmt1, Q9D622); Glycerol-3-phosphate acyltransferase; Cardiolipin synthase

Genes in the diagram
Gpam, Crls1

Metabolites
CDP-DG(18:2(9Z,11Z)/i-22:0); Coenzyme A; Cytidine monophosphate; Cytidine triphosphate; Dihydroxyacetone phosphate; Glycerol 3-phosphate; Hydrogen Ion; LysoPA(8:0/0:0); NAD; NADH; Octanoyl-CoA; PG(16:0/16:0); Phosphate; Pyrophosphate; Undecanoyl-CoA; Water

References
PMID 3027100, PMID 3755721, PMID 3015943, PMID 1721057, PMID 16682971, PMID 16141072